Others in Providencia rettgeri DSM 1131
Subsystem of AGORA2 Providencia rettgeri DSM 1131, a genome-scale metabolic model of Providencia rettgeri DSM 1131, version 2.01. It holds 4 reactions and 3 genes.
Reactions are grouped by the subsystem they have in other AGORA2 strains.

1. Choline-TMA lyase (CHOLTMAL), EC 4.3.99.4
   Choline => Acetaldehyde + trimethylamine  (cytoplasm)

2. Carnityl-CoA dehydratse (CRNCDH), EC 4.2.1.149
   L-Carnitinyl-CoA <=> crotonobetainyl-CoA + H2O  (cytoplasm)
   Genes: 521000.6.peg.4156

3. Malonate decarboxylase (MALDC), EC 4.1.1.89
   Malonate + H+ => Acetate + CO2  (cytoplasm)
   Genes: 521000.6.peg.345

4. Peptide-methionine thioredoxin-disulfide S-oxidoreductase (TRDOXOX)
   H2O + Peptide-L-methionine + Oxidized thioredoxin <=> Peptide-L-methionine (R)-S-oxide + Reduced thioredoxin  (cytoplasm)
   Genes: 521000.6.peg.1879